Lactobacillus sakei strain WiKim0063 (Tjmoutinho/Lactobacillus): Pyruvate metabolism
Organism: Latilactobacillus sakei
11 reactions and 13 genes.
The model file names no subsystems; reactions are grouped by the subsystem or pathway that their identifiers have in BiGG, VMH, KEGG or MetaCyc, so a group may be only a fragment of its pathway.

- 2 Cytochrome c3+ + D-Lactate <=> Pyruvate + 2 H+ + 2 Cytochrome c2+ in the cytosol. (R)-Lactate:ferricytochrome-c 2-oxidoreductase (EC 1.1.2.4), encoded by 1599__SBML_DOT7SBML_DOT__peg_._857.
- O2 + Phosphate + Pyruvate + H+ => CO2 + H2O2 + Acetylphosphate in the cytosol. Pyruvate:oxygen 2-oxidoreductase (phosphorylating) (EC 1.2.3.3), encoded by 1599__SBML_DOT7SBML_DOT__peg_._1440 or 1599__SBML_DOT7SBML_DOT__peg_._803.
- PPi + Acetate <=> Phosphate + Acetylphosphate in the cytosol. diphosphate:acetate phosphotransferase (EC 2.7.2.12), encoded by 1599__SBML_DOT7SBML_DOT__peg_._1882.
- NAD + D-Lactate <=> NADH + Pyruvate + H+ in the cytosol. (R)-Lactate:NAD+ oxidoreductase (EC 1.1.1.28), encoded by 1599__SBML_DOT7SBML_DOT__peg_._857 or 1599__SBML_DOT7SBML_DOT__peg_._857.
- 2 Cytochrome c3+ + L-Lactate <=> Pyruvate + 2 H+ + 2 Cytochrome c2+ in the cytosol. (S)-Lactate:ferricytochrome-c 2-oxidoreductase (EC 1.1.2.3), encoded by 1599__SBML_DOT7SBML_DOT__peg_._1222 or 1599__SBML_DOT7SBML_DOT__peg_._6.
- ATP + Phosphate + Pyruvate <=> PPi + AMP + Phosphoenolpyruvate + 2 H+ in the cytosol. ATP:pyruvate,phosphate phosphotransferase (EC 2.7.9.1), encoded by 1599__SBML_DOT7SBML_DOT__peg_._759.
- Acetyl-CoA + Formate <=> CoA + Pyruvate in the cytosol. Acetyl-CoA:formate C-acetyltransferase (EC 2.3.1.54), encoded by 1599__SBML_DOT7SBML_DOT__peg_._588 or 1599__SBML_DOT7SBML_DOT__peg_._587.
- Oxaloacetate + H+ => CO2 + Pyruvate in the cytosol. oxaloacetate carboxy-lyase (pyruvate-forming) (EC 1.1.1.38, 1.1.1.40, 4.1.1.112), encoded by 1599__SBML_DOT7SBML_DOT__peg_._517.
- NAD + L-Malate => NADH + CO2 + Pyruvate in the cytosol. (S)-malate:NAD+ oxidoreductase (decarboxylating) (EC 1.1.1.38, 1.1.1.39), encoded by 1599__SBML_DOT7SBML_DOT__peg_._3.
- NADP + L-Malate => NADPH + CO2 + Pyruvate in the cytosol. (S)-Malate:NADP+ oxidoreductase(oxaloacetate-decarboxylating) (EC 1.1.1.40), encoded by 1599__SBML_DOT7SBML_DOT__peg_._265.
- L-Lactate <=> Formate + Acetaldehyde in the cytosol. (S)-lactate acetaldehyde-lyase (formate-forming) (EC 4.1.2.36), encoded by 1599__SBML_DOT7SBML_DOT__peg_._357.